One subsystem of Path2Models BMID000000140644, a genome-scale metabolic model of Alcanivorax borkumensis (strain SK2 / ATCC 700651 / DSM 11573): 29 reactions and 46 genes.
The model assigns no subsystems; reactions are grouped by the KEGG pathway of their KEGG reaction, so a group may be only a fragment of its pathway. Arrows are two-way because the pipeline did not curate directions.

reaction | equation | compartment | EC | gene rule | PMID
isocitrate hydro-lyase (cis-aconitate-forming) | H2O + cis-aconitate(3-) <-> isocitrate(3-) | intracellular | 4.2.1.3 | ABO_0694 or ABO_1201 or ABO_1431 | -
isocitrate glyoxylate-lyase (succinate-forming) | isocitrate(3-) <-> succinate(2-) + glyoxylate | intracellular | 4.1.3.1 | ABO_2741 | -
acetyl-CoA:glyoxylate C-acetyltransferase (thioester-hydrolysing, carboxymethyl-forming) | H2O + acetyl-CoA(4-) + glyoxylate <-> H(+) + CoA + (S)-malate | intracellular | 2.3.3.9, 4.1.3.2 | ABO_1267 or MetaCyc_GHRI_1298_MONOMER | -
(S)-malate:NAD+ oxidoreductase | H(+) + NADH(2-) + oxaloacetate <-> NAD(+) + (S)-malate | intracellular | 1.1.1.299, 1.1.1.37, 1.1.1.38 | ABO_1248 or MetaCyc_GHRI_1279_MONOMER | -
D-Glycerate:NAD+ 2-oxidoreductase | H(+) + NADH(2-) + 3-hydroxypyruvate <-> D-glycerate + NAD(+) | intracellular | 1.1.1.26, 1.1.1.29, 1.1.1.79, 1.1.1.81 | ABO_2391 or MetaCyc_GHRI_2441_MONOMER | -
(R)-Glycerate:NAD+ oxidoreductase | H(+) + NADH(2-) + 2-hydroxy-3-oxopropanoate <-> D-glycerate + NAD(+) | intracellular | 1.1.1.-, 1.1.1.60 | ABO_1232 | -
(R)-Glycerate:NADP+ oxidoreductase | H(+) + 2-hydroxy-3-oxopropanoate + NADPH <-> D-glycerate + NADP(+) | intracellular | 1.1.1.60 | ABO_1232 or MetaCyc_GHRI_1263_MONOMER | -
D-Glycerate:NADP+ 2-oxidoreductase | H(+) + 3-hydroxypyruvate + NADPH <-> D-glycerate + NADP(+) | intracellular | 1.1.1.79, 1.1.1.81, 1.1.1.92 | ABO_2391 | -
glycolate:NADP+ oxidoreductase | H(+) + NADPH + glyoxylate <-> glycolate + NADP(+) | intracellular | 1.1.1.26, 1.1.1.79 | ABO_2391 | -
2-Phosphoglycolate phosphohydrolase | H2O + 2-phosphonatoglycolate(3-) <-> glycolate + phosphate | intracellular | 3.1.3.18 | ABO_0119 or ABO_1062 or ABO_1754 or MetaCyc_GHRI_119_MONOMER or MetaCyc_GHRI_1724_MONOMER or MetaCyc_GHRI_1794_MONOMER | -
Glycolate:NAD+ oxidoreductase | H(+) + NADH(2-) + glyoxylate <-> glycolate + NAD(+) | intracellular | 1.1.1.26, 1.1.1.29, 1.1.1.79 | ABO_2391 | -
Glycolate:oxygen 2-oxidoreductase | hydrogen peroxide + glyoxylate <-> glycolate + dioxygen | intracellular | 1.1.3.-, 1.1.3.15 | ABO_2391 | -
glycolate:acceptor 2-oxidoreductase | AH2 + glyoxylate <-> glycolate + an oxidized electron acceptor | intracellular | 1.1.99.14 | ABO_2391 | -
hydrogen-peroxide:hydrogen-peroxide oxidoreductase | 2 H2O + dioxygen <-> 2 hydrogen peroxide | intracellular | 1.11.1.21, 1.11.1.6 | ABO_1845 or MetaCyc_GHRI_1888_MONOMER | -
D-Ribulose 1,5-bisphosphate oxygenase | 2 H(+) + 3-phospho-D-glycerate + 2-phosphonatoglycolate(3-) <-> D-ribulose 1,5-bisphosphate(4-) + dioxygen | intracellular | 4.1.1.-, 4.1.1.39 | ABO_1618 | -
meso-tartrate:NAD+ oxidoreductase | H(+) + NADH(2-) + 2-hydroxy-3-oxosuccinate(2-) <-> (2R,3S)-tartrate + NAD(+) | intracellular | 1.1.1.93, 1.3.1.7 | ABO_0510 or MetaCyc_GHRI_526_MONOMER | -
R06180 | H(+) + NADH(2-) + 2-hydroxy-3-oxosuccinate(2-) <-> NAD(+) + L-tartrate | intracellular | 1.1.1.93 | ABO_0510 or MetaCyc_GHRI_526_MONOMER | -
glycine synthase | glycine + (6S)-5,6,7,8-tetrahydrofolate + NAD(+) <-> NADH(2-) + CO(2) + NH4(+) + (6R)-5,10-methylenetetrahydrofolate | intracellular | 1.4.4.2, 1.8.1.4, 2.1.2.10 | ABO_2593 or ABO_2594 or MetaCyc_GHRI_1530_MONOMER | -
5,10-Methylenetetrahydrofolate:glycine hydroxymethyltransferase | (6R)-5,10-methylenetetrahydrofolate + H2O + glycine <-> L-serine + (6S)-5,6,7,8-tetrahydrofolate | intracellular | 2.1.2.1 | ABO_2176 or ABO_2594 or MetaCyc_GHRI_2224_MONOMER | -
L-Serine:glyoxylate aminotransferase | L-serine + glyoxylate <-> glycine + 3-hydroxypyruvate | intracellular | 2.6.1.45 | ABO_2176 | -
hydroxypyruvate aldose-ketose-isomerase | 3-hydroxypyruvate <-> 2-hydroxy-3-oxopropanoate | intracellular | 5.3.1.22 | ABO_1233 or MetaCyc_GHRI_1264_MONOMER | -
10-Formyltetrahydrofolate amidohydrolase | H2O + 10-formyltetrahydrofolate(2-) <-> H(+) + formate + (6S)-5,6,7,8-tetrahydrofolate | intracellular | 3.5.1.10 | ABO_1563 or MetaCyc_GHRI_1602_MONOMER | -
Formamide amidohydrolase | formamide + H2O <-> NH4(+) + formate | intracellular | 3.5.1.49 | ABO_1978 or MetaCyc_GHRI_2022_MONOMER | -
L-Glutamate:ammonia ligase (ADP-forming) | H(+) + L-glutamine zwitterion + ADP + phosphate <-> NH4(+) + ATP + L-glutamate | intracellular | 6.3.1.2 | ABO_2262 or MetaCyc_GHRI_2311_MONOMER | -
L-glutamate:ferredoxin oxidoreductase (transaminating) | 2 H(+) + 2 reduced ferredoxin + 2-oxoglutarate + L-glutamine zwitterion <-> 2 oxidized ferredoxin + 2 L-glutamate | intracellular | 1.4.7.1 | MetaCyc_GHRI_1459_MONOMER | -
citrate hydro-lyase (cis-aconitate-forming) | H2O + cis-aconitate(3-) <-> citrate | intracellular | 4.2.1.3, 4.2.1.4 | ABO_0694 or ABO_1201 or ABO_1431 or MetaCyc_GHRI_712_MONOMER or MetaCyc_GHRI_1228_MONOMER or MetaCyc_GHRI_1466_MONOMER | -
acetyl-CoA:oxaloacetate C-acetyltransferase (thioester-hydrolysing) | H2O + acetyl-CoA(4-) + oxaloacetate <-> H(+) + CoA + citrate | intracellular | 2.3.3.1, 2.3.3.3, 4.1.3.7 | ABO_1501 or MetaCyc_GHRI_1537_MONOMER | -
Acetyl-CoA:acetyl-CoA C-acetyltransferase | CoA + acetoacetyl-CoA(4-) <-> 2 acetyl-CoA(4-) | intracellular | 2.3.1.16, 2.3.1.9 | ABO_0648 or ABO_0983 or ABO_1567 or ABO_1712 | -
(3R)-3-Hydroxybutanoyl-CoA hydro-lyase | H2O + crotonoyl-CoA(4-) <-> (R)-3-hydroxybutanoyl-CoA(4-) | intracellular | 1.1.1.36, 4.2.1.55 | - | -

Subsystem: Glyoxylate and dicarboxylate metabolism